# Cardiolipin Biosynthesis CL(8:0/14:0/14:0/14:0) (SMP0674105)

Organism: Rattus norvegicus
Category: Metabolite Pathway / Metabolic
Propagated by homology from SMP0230133

## Summary
Cardiolipin (CL) is an important component of the inner mitochondrial membrane where it constitutes about 20% of the total lipid composition. It is essential for the optimal function of numerous enzymes that are involved in mitochondrial energy metabolism (Wikipedia). Cardiolipin biosynthesis occurs mainly in the mitochondria, but there also exists an alternative synthesis route for CDP-diacylglycerol that takes place in the endoplasmic reticulum. This second route may supplement this pathway. All membrane-localized enzymes are coloured dark green in the image. First, dihydroxyacetone phosphate (or glycerone phosphate) from glycolysis is used by the cytosolic enzyme glycerol-3-phosphate dehydrogenase [NAD(+)] to synthesize sn-glycerol 3-phosphate. Second, the mitochondrial outer membrane enzyme glycerol-3-phosphate acyltransferase esterifies an acyl-group to the sn-1 position of sn-glycerol 3-phosphate to form 1-acyl-sn-glycerol 3-phosphate (lysophosphatidic acid or LPA). Third, the enzyme 1-acyl-sn-glycerol-3-phosphate acyltransferase converts LPA into phosphatidic acid (PA or 1,2-diacyl-sn-glycerol 3-phosphate) by esterifying an acyl-group to the sn-2 position of the glycerol backbone. PA is then transferred to the inner mitochondrial membrane to continue cardiolipin synthesis. Fourth, magnesium-dependent phosphatidate cytidylyltransferase catalyzes the conversion of PA into CDP-diacylglycerol. Fifth, CDP-diacylglycerol--glycerol-3-phosphate 3-phosphatidyltransferase synthesizes phosphatidylglycerophosphate (PGP). Sixth, phosphatidylglycerophosphatase and protein-tyrosine phosphatase dephosphorylates PGP to form phosphatidylglycerol (PG). Last, cardiolipin synthase catalyzes the synthesis of cardiolipin by transferring a phosphatidyl group from a second CDP-diacylglycerol to PG. It requires a divalent metal cation cofactor.

## References
PMID 15057822, PMID 22673903, PMID 15489334, PMID 15632090